One subsystem of Path2Models BMID000000140948, a genome-scale metabolic model of Bifidobacterium longum (strain DJO10A): 4 reactions and 3 genes.
The model assigns no subsystems; reactions are grouped by the KEGG pathway of their KEGG reaction, so a group may be only a fragment of its pathway. Arrows are two-way because the pipeline did not curate directions.

1. acetaldehyde:NAD+ oxidoreductase (CoA-acetylating), EC 1.2.1.10
   H(+) + NADH(2-) + acetyl-CoA(4-) <-> CoA + acetaldehyde + NAD(+)  (intracellular)
   Genes: BLD_1704 or MetaCyc_GJB4_1766_MONOMER
   KEGG R00228

2. R02601, EC 4.2.1.-, 4.2.1.80
   H2O + 2-Hydroxy-2,4-pentadienoate <-> 4-hydroxy-2-oxopentanoate  (intracellular)
   Genes: MetaCyc_GJB4_1634_MONOMER
   KEGG R02601

3. R05297, EC 4.2.1.132, 4.2.1.80
   2-Hydroxy-cis-hex-2,4-dienoate + H2O <-> 4-hydroxy-2-oxohexanoate  (intracellular)
   KEGG R05297, R05864

4. R05298, EC 4.1.3.-, 4.1.3.39
   pyruvate + propanal <-> 4-hydroxy-2-oxohexanoate  (intracellular)
   KEGG R05298

Subsystem: Xylene degradation